KBase model GCF_000277795.1: Pyrimidine metabolism
Organism: Mycoplasma wenyonii str. Massachusetts
18 reactions and 10 genes.
The model file names no subsystems; reactions are grouped by the subsystem or pathway that their identifiers have in BiGG, VMH, KEGG or MetaCyc, so a group may be only a fragment of its pathway.

- ATP + Deoxyuridine ⇌ ADP + H+ + dUMP in the cytosol. ATP:deoxyuridine 5'-phosphotransferase (EC 2.7.1.21), encoded by WEN_RS00265.
- PPi + NH3 + H+ + dUMP → 2 H2O + dCTP in the cytosol. dCTP aminohydrolase (dUMP-forming) (EC 3.5.4.30), no gene assigned.
- ATP + Thymidine ⇌ ADP + H+ + dTMP in the cytosol. ATP:thymidine 5'-phosphotransferase (EC 2.7.1.21), encoded by WEN_RS00265.
- ATP + H+ + dTMP ⇌ ADP + dTDP in the cytosol. ATP:dTMP phosphotransferase (EC 2.7.4.12, 2.7.4.13, 2.7.4.9), encoded by WEN_RS03255.
- Phosphate + Deoxyuridine ⇌ Uracil + deoxyribose-1-phosphate in the cytosol. deoxyuridine:orthophosphate 2-deoxy-D-ribosyltransferase (EC 2.4.2.1, 2.4.2.23, 2.4.2.3), encoded by WEN_RS01005 and WEN_RS00300.
- Uracil + ribose-5-phosphate → H2O + Pseudouridine 5'-phosphate in the cytosol. uracil hydro-lyase (adding D-ribose 5-phosphate;pseudouridine-5'-phosphate-forming) (EC 3.2.-.-, 4.2.1.70), encoded by WEN_RS02815.
- Uracil + PRPP → PPi + H+ + UMP in the cytosol. UMP:diphosphate phospho-alpha-D-ribosyltransferase (EC 2.4.2.9), encoded by WEN_RS03515.
- UDP + H+ + UMP → UTP + Uridine in the cytosol. UTP:uridine 5'-phosphotransferase (EC 2.7.1.48), no gene assigned.
- H2O + ATP + L-Glutamine + UTP ⇌ ADP + Phosphate + L-Glutamate + CTP + 2 H+ in the cytosol. UTP:L-glutamine amido-ligase (ADP-forming) (EC 6.3.4.2), encoded by WEN_RS00840.
- ATP + NH3 + UTP ⇌ ADP + Phosphate + CTP + 2 H+ in the cytosol. UTP:ammonia ligase(ADP-forming) (EC 6.3.4.2), encoded by WEN_RS00840.
- PPi + CMP + 2 H+ → H2O + CTP in the cytosol. CTP diphosphohydrolase (diphosphate-forming) (EC 3.6.1.-, 3.6.1.65, 3.6.1.8), no gene assigned.
- H+ + N-Carbamoyl-L-aspartate → H2O + S-Dihydroorotate in the cytosol. (S)-Dihydroorotate amidohydrolase (EC 3.5.2.3), no gene assigned.
- O2 + S-Dihydroorotate → H2O2 + Orotate in the cytosol. (S)-dihydroorotate:fumarate oxidoreductase (EC 1.3.3.1, 1.3.98.1), no gene assigned.
- PRPP + Orotate → PPi + H+ + Orotidylic acid in the cytosol. Orotidine-5'-phosphate:diphosphate phospho-alpha-D-ribosyl-transferase (EC 2.4.2.10), no gene assigned.
- H+ + Orotidylic acid → CO2 + UMP in the cytosol. orotidine-5'-phosphate carboxy-lyase (UMP-forming) (EC 4.1.1.23), no gene assigned.
- CDP + trdrd → H2O + dCDP + trdox in the cytosol. 2'-Deoxycytidine diphosphate:oxidized-thioredoxin 2'-oxidoreductase (EC 1.17.4.1), encoded by WEN_RS02985 and WEN_RS02975.
- NADPH + H+ + trdox ⇌ NADP + trdrd in the cytosol. NADPH:oxidized-thioredoxin oxidoreductase (EC 1.6.4.5, 1.8.1.9), encoded by WEN_RS02280.
- UDP + trdrd → H2O + dUDP + trdox in the cytosol. 2'-Deoxyuridine 5'-diphosphate:oxidized-thioredoxin 2'-oxidoreductase (EC 1.17.4.1), encoded by WEN_RS02985 and WEN_RS02975.

Genes: WEN_RS00265, WEN_RS02815, WEN_RS03515, WEN_RS00840, WEN_RS02985, WEN_RS02975, WEN_RS01005, WEN_RS00300, WEN_RS03255, WEN_RS02280